KBase model GCF_002075285.2: Streptomycin biosynthesis
Organism: Halomicronema hongdechloris C2206
5 reactions and 4 genes.
The model file names no subsystems; reactions are grouped by the subsystem or pathway that their identifiers have in BiGG, VMH, KEGG or MetaCyc, so a group may be only a fragment of its pathway.

- ATP + D-Glucose <-> ADP + H+ + D-glucose-6-phosphate in the cytosol. ATP:D-glucose 6-phosphotransferase (EC 2.7.1.1, 2.7.1.2), encoded by XM38_RS03710.
- Glucose-1-phosphate + TTP -> PPi + dTDPglucose in the cytosol. dTTP:alpha-D-glucose-1-phosphate thymidylyltransferase (EC 2.7.7.24), no gene assigned.
- dTDPglucose -> H2O + dTDP-4-oxo-6-deoxy-D-glucose in the cytosol. dTDPglucose 4,6-hydro-lyase (EC 4.2.1.46), encoded by XM38_RS21760 and XM38_RS06605.
- dTDP-4-oxo-6-deoxy-D-glucose <-> dTDP-4-oxo-L-rhamnose in the cytosol. dTDP-4-dehydro-6-deoxy-D-glucose 3,5-epimerase (EC 5.1.3.13), encoded by XM38_RS14590.
- NADPH + H+ + dTDP-4-oxo-L-rhamnose -> NADP + dTDP-rhamnose in the cytosol. dTDP-6-deoxy-L-mannose:NADP+ 4-oxidoreductase (EC 1.1.1.133), no gene assigned.

Genes: XM38_RS14590, XM38_RS21760, XM38_RS06605, XM38_RS03710